SRR9220362.asm1 (Gibbons-Lab/2021_microbiome_course_data): Alanine and Aspartate Metabolism
Organism: an organism or community that the file does not name
5 reactions and 11 genes.
The model file names no subsystems; reactions are grouped by the subsystem or pathway that their identifiers have in BiGG, VMH, KEGG or MetaCyc, so a group may be only a fragment of its pathway.

1. Alanine racemase, EC 5.1.1.1
   L-Alanine ⇌ D-Alanine  (cytosol)
   Genes: k141_14_11 or k141_5_23
   Rhea 20249, 20250; KEGG R00401; MetaNetX MNXR95693

2. L-alanine transaminase, EC 2.6.1.2
   2-Oxoglutarate + L-Alanine ⇌ L-Glutamate + Pyruvate  (cytosol)
   Genes: k141_19_13 or k141_5_411
   Rhea 19453, 19454; KEGG R00258; MetaNetX MNXR95698

3. Aspartate transaminase, EC 2.6.1.1
   2-Oxoglutarate + L-Aspartate ⇌ L-Glutamate + Oxaloacetate  (cytosol)
   Genes: k141_15_51 or k141_16_183 or k141_16_233 or k141_19_13 or k141_5_39 or k141_5_411
   Rhea 21824, 21825; KEGG R00355; MetaNetX MNXR96079

4. L-asparaginase, EC 3.5.1.1, 3.5.1.38, 3.5.5.4
   L-Asparagine + H2O → L-Aspartate + Ammonium  (cytosol)
   Genes: k141_15_1 or k141_16_21 or k141_5_322
   Rhea 21016, 21017; KEGG R00485; MetaNetX MNXR96056

5. Asparagine synthase (glutamine-hydrolysing), EC 6.3.5.4
   L-Aspartate + ATP + L-Glutamine + H2O → AMP + L-Asparagine + L-Glutamate + H+ + Diphosphate  (cytosol)
   Genes: k141_5_322
   Rhea 12228, 12229; KEGG R00578; MetaNetX MNXR96059